One subsystem of Results_151012_ethanol_0.25_iMM904_NADcorrected_1127_FTHFLm (tlawrence3/Tasmanian-Devil), a genome-scale metabolic model of Saccharomyces cerevisiae S288C: 3 reactions and 5 genes.
The model file names no subsystems; reactions are grouped by the subsystem or pathway that their identifiers have in BiGG, VMH, KEGG or MetaCyc, so a group may be only a fragment of its pathway.

reaction | equation | compartment | EC | gene rule | PMID
Glycerol 3 phosphate dehydrogenase  FAD   mitochondrial | FAD + Glycerol 3 phosphate → Dihydroxyacetone_phosphate + FADH2 | mitochondrion | 1.1.5.3, 1.1.99.5 | GUT2 | -
Phosphatidylcholine diacylglycerol acyltransferase | 1 2 Diacylglycerol yeast specific + Phosphatidylcholine yeast specific → 1 Acyl sn glycerol 3 phosphocholine yeast specific + triglyceride yeast specific | cytosol | - | LRO1 | -
Triglycerol synthesis | 0.01 1 2 Diacylglycerol yeast specific + 0.02 Decanoyl CoA n C100CoA + 0.06 Dodecanoyl CoA n C120CoA + 0.17 Hexadecenoyl CoA n C161CoA + 0.09 Octadecynoyl CoA n C182CoA + 0.24 Octadecenoyl CoA n C181CoA + 0.27 Palmitoyl CoA n C160CoA + 0.05 Stearoyl CoA n C180CoA + 0.1 Tetradecanoyl CoA n C140CoA → Coenzyme_A + 0.01 triglyceride yeast specific | cytosol | - | DGA1 or ARE1 or ARE2 | -

Genes: GUT2, LRO1, DGA1, ARE1, ARE2

Subsystem: Glycerolipid metabolism